One subsystem of m9-EX_fer_e:2.91Context_Model (extrevaro/e-merlin), a genome-scale metabolic model of Pseudomonas putida KT2440: 11 reactions and 15 genes.
The model file names no subsystems; reactions are grouped by the subsystem or pathway that their identifiers have in BiGG, VMH, KEGG or MetaCyc, so a group may be only a fragment of its pathway.

- Chorismate + Ammonium => Anthranilate + H2O + H+ + Pyruvate in the cytosol. Anthranilate synthase 2 (EC 4.1.3.27), encoded by PP_0417 and PP_0420.
- L-Glutamate + H+ + Prephenate <=> L-Arogenate + 2-Oxoglutarate in the cytosol. Prephenate transaminase, encoded by PP_1972 or PP_3590.
- L-Arogenate => CO2 + H2O + L-Phenylalanine in the cytosol. L-Arogenate hydro-lyase (EC 4.2.1.51, 4.2.1.91), encoded by PP_1769.
- N-(5-Phospho-D-ribosyl)anthranilate => 1-(2-Carboxyphenylamino)-1-deoxy-D-ribulose 5-phosphate in the cytosol. Phosphoribosylanthranilate isomerase (irreversible) (EC 5.3.1.24), encoded by PP_1995.
- Phosphoenolpyruvate + Shikimate 5-phosphate <=> 5-O-(1-Carboxyvinyl)-3-phosphoshikimate + Phosphate in the cytosol. 3-phosphoshikimate 1-carboxyvinyltransferase (EC 2.5.1.19), encoded by PP_1770.
- Pyrroloquinoline-quinone + Quinate => 3-Dehydroquinate + Reduced pyrroloquinoline-quinone in the cytosol. Quinate dehydrogenase  pyrroloquinoline quinone (EC 1.1.5.8, 1.1.99.25), encoded by PP_3569.
- 3-Dehydroquinate <=> 3-Dehydroshikimate + H2O in the cytosol. 3-dehydroquinate dehydratase, irreversible (EC 4.2.1.10), encoded by PP_0560 or PP_2407 or PP_3003.
- NADP+ + Quinate <=> 3-Dehydroquinate + H+ + NADPH in the cytosol. Quinate dehydrogenase  NADP, encoded by PP_2406 or PP_3002.
- 3-Dehydroquinate => 3-Dehydroshikimate + H2O in the cytosol. 3-dehydroquinate dehydratase, irreversible (EC 4.2.1.10), encoded by PP_0560 or PP_2407 or PP_3003.
- C'-(3-Indolyl)-glycerol 3-phosphate + L-Serine => Glyceraldehyde 3-phosphate + H2O + L-Tryptophan in the cytosol. Tryptophan synthase (indoleglycerol phosphate) (EC 4.2.1.20), encoded by PP_0082 and PP_0083.
- N-(5-Phospho-D-ribosyl)anthranilate => 1-(2-Carboxyphenylamino)-1-deoxy-D-ribulose 5-phosphate in the cytosol. Phosphoribosylanthranilate isomerase (irreversible) (EC 5.3.1.24), encoded by PP_1995.

Genes: PP_0417, PP_0420, PP_1769, PP_0560, PP_2407, PP_3003, PP_1972, PP_3590, PP_1995, PP_1770, PP_3569, PP_2406, PP_3002, PP_0082, PP_0083

Subsystem: Phenylalanine, tyrosine and tryptophan biosynthesis